Purine metabolism in an organism or community that the file does not name
Subsystem of HOT1A3_ProkkaAnnotation_nogap_model_SEED_model (wosnat/HOT1A3-model), a genome-scale metabolic model of an organism or community that the file does not name. It holds 72 reactions and 66 genes.
The model file names no subsystems; reactions are grouped by the subsystem or pathway that their identifiers have in BiGG, VMH, KEGG or MetaCyc, so a group may be only a fragment of its pathway.

1. ATP phosphohydrolase (protein-secreting), EC 3.6.1.15, 3.6.1.3, 3.6.1.5
   H2O + ATP -> ADP + Phosphate + H+  (cytosol_0)
   Genes: ACZ81_RS03565 or ACZ81_RS02280 or ACZ81_RS12620 or ACZ81_RS15735 or ACZ81_RS16115 or ACZ81_RS06405 or ACZ81_RS07630 or ACZ81_RS04515 or ACZ81_RS00780 or ACZ81_RS18175 or ACZ81_RS00350 or ACZ81_RS14390 or ACZ81_RS00560 or ACZ81_RS18095 or ACZ81_RS18375 or ACZ81_RS02915 or ACZ81_RS06400 or ACZ81_RS00805 or ACZ81_RS10080

2. XTP pyrophosphohydrolase, EC 3.6.1.-, 3.6.1.19, 3.6.1.66
   H2O + XTP -> PPi + 2 H+ + XMP  (cytosol_0)
   Genes: ACZ81_RS04510

3. Xanthosine-5'-phosphate:L-glutamine amido-ligase (AMP-forming), EC 6.3.5.2
   H2O + ATP + L-Glutamine + XMP -> PPi + AMP + L-Glutamate + 3 H+ + GMP  (cytosol_0)
   Genes: ACZ81_RS13425

4. Guanosine 5'-monophosphate phosphohydrolase, EC 3.1.3.5
   H2O + GMP -> Phosphate + Guanosine  (cytosol_0)
   Genes: ACZ81_RS19360

5. guanosine phosphate alpha D ribosyltransferase, EC 2.4.2.1, 2.4.2.15
   Phosphate + Guanosine <-> Guanine + Ribose 1-phosphate  (cytosol_0)
   Genes: ACZ81_RS05325

6. GMP diphosphate 5 phospho alpha D ribosyltransferase, EC 2.4.2.22, 2.4.2.7, 2.4.2.8
   PRPP + Guanine -> PPi + H+ + GMP  (cytosol_0)
   Genes: ACZ81_RS12820

7. ATP GMP phosphotransferase, EC 2.7.4.8
   ATP + H+ + GMP <-> ADP + GDP  (cytosol_0)
   Genes: ACZ81_RS00535

8. Deoxyguanosine:orthophosphate ribosyltransferase, EC 2.4.2.1, 2.4.2.4
   Phosphate + Deoxyguanosine <-> Guanine + deoxyribose-1-phosphate  (cytosol_0)
   Genes: ACZ81_RS05325

9. Guanine aminohydrolase, EC 3.5.4.3
   H2O + H+ + Guanine -> NH3 + XAN  (cytosol_0)
   Genes: ACZ81_RS07780

10. hypoxanthine NAD plus oxidoreductase, EC 1.17.1.4
   H2O + NAD + HYXN <-> NADH + H+ + XAN  (cytosol_0)
   Genes: ACZ81_RS11310 or ACZ81_RS07800

11. xanthine:NAD+ oxidoreductase, EC 1.1.1.204, 1.17.1.4
   H2O + NAD + XAN -> NADH + H+ + Urate  (cytosol_0)
   Genes: ACZ81_RS07800 or ACZ81_RS11310

12. Xanthosine ribohydrolase, EC 3.2.2.1, 3.2.2.8
   H2O + Xanthosine <-> D-Ribose + XAN  (cytosol_0)
   Genes: ACZ81_RS14570

13. Adenosine ribohydrolase, EC 3.2.2.1, 3.2.2.7, 3.2.2.8
   H2O + Adenosine <-> D-Ribose + Adenine  (cytosol_0)
   Genes: ACZ81_RS14570

14. Inosine ribohydrolase, EC 3.2.2.1, 3.2.2.2, 3.2.2.8
   H2O + Inosine <-> D-Ribose + HYXN  (cytosol_0)
   Genes: ACZ81_RS14570

15. Guanosine ribohydrolase, EC 3.2.2.1, 3.2.2.8
   H2O + Guanosine <-> D-Ribose + Guanine  (cytosol_0)
   Genes: ACZ81_RS14570

16. inosine phosphate alpha D ribosyltransferase, EC 2.4.2.1, 2.4.2.15
   Phosphate + Inosine <-> HYXN + Ribose 1-phosphate  (cytosol_0)
   Genes: ACZ81_RS05325

17. Deoxyinosine:orthophosphate ribosyltransferase, EC 2.4.2.1, 2.4.2.4
   Phosphate + Deoxyinosine <-> HYXN + deoxyribose-1-phosphate  (cytosol_0)
   Genes: ACZ81_RS05325

18. Deoxyadenosine:orthophosphate ribosyltransferase, EC 2.4.2.1
   Phosphate + Deoxyadenosine <-> Adenine + deoxyribose-1-phosphate  (cytosol_0)
   Genes: ACZ81_RS05325

19. Adenine aminohydrolase, EC 3.5.4.2
   H2O + H+ + Adenine -> NH3 + HYXN  (cytosol_0)
   Genes: ACZ81_RS15165 or ACZ81_RS07830

20. AMP diphosphate phospho D ribosyltransferase, EC 2.4.2.7, 2.4.2.8
   PRPP + Adenine -> PPi + AMP + H+  (cytosol_0)
   Genes: ACZ81_RS12820

21. Adenosine phosphate alpha D ribosyltransferase, EC 2.4.2.1
   Phosphate + Adenosine <-> Adenine + Ribose 1-phosphate  (cytosol_0)
   Genes: ACZ81_RS05325

22. Xanthosine:orthophosphate ribosyltransferase, EC 2.4.2.-, 2.4.2.1
   Phosphate + Xanthosine <-> XAN + Ribose 1-phosphate  (cytosol_0)
   Genes: ACZ81_RS05325

23. Xanthosine-5'-phosphate:ammonia ligase (AMP-forming), EC 6.3.4.1, 6.3.5.2
   ATP + NH3 + XMP -> PPi + AMP + 3 H+ + GMP  (cytosol_0)
   Genes: ACZ81_RS13425

24. Xanthosine 5'-phosphate phosphohydrolase, EC 3.1.3.5
   H2O + XMP -> Phosphate + Xanthosine  (cytosol_0)
   Genes: ACZ81_RS19360

25. IMP:NAD+ oxidoreductase, EC 1.1.1.205
   H2O + NAD + IMP <-> NADH + H+ + XMP  (cytosol_0)
   Genes: ACZ81_RS16800 or ACZ81_RS13430 or ACZ81_RS06555

26. ATP:AMP phosphotransferase, EC 2.7.4.3
   ATP + AMP + H+ <-> 2 ADP  (cytosol_0)
   Genes: ACZ81_RS12780

27. 2'-Deoxyguanosine 5'-monophosphate phosphohydrolase, EC 3.1.3.5
   H2O + dGMP -> Phosphate + Deoxyguanosine  (cytosol_0)
   Genes: ACZ81_RS19360

28. ATP ADP phosphatransferase
   <->
   Genes: ACZ81_RS13495 or ACZ81_RS19255

29. ATP GDP phosphotransferase, EC 2.7.4.6
   ATP + GDP <-> ADP + GTP  (cytosol_0)
   Genes: ACZ81_RS13495

30. Adenosine 5'-monophosphate phosphohydrolase, EC 3.1.3.5
   H2O + AMP -> Phosphate + Adenosine  (cytosol_0)
   Genes: ACZ81_RS19360

31. Adenosine aminohydrolase, EC 3.5.4.4
   H2O + H+ + Adenosine -> NH3 + Inosine  (cytosol_0)
   Genes: ACZ81_RS14300 or ACZ81_RS07870

32. P1 P4 bis5 adenosyl tetraphosphate nucleotidebisphosphohydrolase, EC 3.6.1.41
   H2O + AppppA -> 2 ADP  (cytosol_0)
   Genes: ACZ81_RS03480

33. ATP:(d)GMP phosphotransferase, EC 2.7.4.12, 2.7.4.8
   ATP + H+ + dGMP <-> ADP + dGDP  (cytosol_0)
   Genes: ACZ81_RS00535

34. dGTP pyruvate 2 O phosphotransferase, EC 2.7.1.40
   Pyruvate + dGTP <-> Phosphoenolpyruvate + H+ + dGDP  (cytosol_0)
   Genes: ACZ81_RS11765

35. dATP pyruvate 2 O phosphotransferase, EC 2.7.1.40
   Pyruvate + dATP <-> Phosphoenolpyruvate + H+ + dADP  (cytosol_0)
   Genes: ACZ81_RS11765

36. ATP dAMP phosphotransferase, EC 2.7.4.11, 2.7.4.3
   ATP + H+ + dAMP <-> ADP + dADP  (cytosol_0)
   Genes: ACZ81_RS12780

37. ATP dADP phosphotransferase, EC 2.7.4.6
   ATP + dADP <-> ADP + dATP  (cytosol_0)
   Genes: ACZ81_RS13495

38. ATP dGDP phosphotransferase, EC 2.7.4.6
   ATP + dGDP <-> ADP + dGTP  (cytosol_0)
   Genes: ACZ81_RS13495

39. ATP IDP phosphotransferase, EC 2.7.4.6
   ATP + IDP <-> ADP + ITP  (cytosol_0)
   Genes: ACZ81_RS13495

40. Inosine 5'-triphosphate pyrophosphohydrolase, EC 3.6.1.-, 3.6.1.19, 3.6.1.8
   H2O + ITP -> PPi + 2 H+ + IMP  (cytosol_0)
   Genes: ACZ81_RS03565

41. IMP:L-aspartate ligase (GDP-forming), EC 6.3.4.4
   GTP + L-Aspartate + IMP -> Phosphate + GDP + 2 H+ + Adenylosuccinate  (cytosol_0)
   Genes: ACZ81_RS02370

42. N6 1 2 dicarboxyethylAMP AMP lyase fumarate forming, EC 4.3.2.2
   Adenylosuccinate <-> AMP + Fumarate  (cytosol_0)
   Genes: ACZ81_RS09180

43. 1 5 Phosphoribosyl 5 amino 4 N succinocarboxamide imidazole AMP lyase, EC 4.3.2.2
   SAICAR <-> H+ + Fumarate + AICAR  (cytosol_0)
   Genes: ACZ81_RS09180

44. 1 5 Phosphoribosyl 5 amino 4 imidazolecarboxamide pyrophosphate phosphoribosyltransferase, EC 2.4.2.7
   PPi + H+ + AICAR <-> PRPP + 5-Amino-4-imidazolecarboxyamide  (cytosol_0)
   Genes: ACZ81_RS12820

45. 5 phosphoribosylamine diphosphate phospho alpha D ribosyltransferase glutamate amidating, EC 2.4.2.14
   H2O + L-Glutamine + PRPP -> PPi + L-Glutamate + H+ + 5-Phosphoribosylamine  (cytosol_0)
   Genes: ACZ81_RS12265

46. 5-Phospho-D-ribosylamine:glycine ligase (ADP-forming), EC 6.3.4.13
   ATP + Glycine + 5-Phosphoribosylamine -> ADP + Phosphate + H+ + GAR  (cytosol_0)
   Genes: ACZ81_RS19210

47. 10 Formyltetrahydrofolate 5 phosphoribosylglycinamide formyltransferase, EC 2.1.2.2
   10-Formyltetrahydrofolate + GAR <-> H+ + Tetrahydrofolate + N-Formyl-GAR  (cytosol_0)
   Genes: ACZ81_RS10825

48. 5 Phosphoribosylformylglycinamide L glutamine amido ligase ADP forming, EC 6.3.5.3
   H2O + ATP + L-Glutamine + N-Formyl-GAR -> ADP + Phosphate + L-Glutamate + H+ + 5'-Phosphoribosylformylglycinamidine  (cytosol_0)
   Genes: ACZ81_RS04940

49. 2 Formamido N1 5 phosphoribosylacetamidine cyclo ligase ADP forming, EC 6.3.3.1
   ATP + 5'-Phosphoribosylformylglycinamidine -> ADP + Phosphate + H+ + AIR  (cytosol_0)
   Genes: ACZ81_RS10820

50. 5 amino 1 5 phospho D ribosylimidazole carbon dioxide ligase ADP forming, EC 6.3.4.18
   ATP + H2CO3 + AIR -> ADP + Phosphate + H+ + 5-phosphoribosyl-5-carboxyaminoimidazole  (cytosol_0)
   Genes: ACZ81_RS02315

51. 5-carboxyamino-1-(5-phospho-D-ribosyl)imidazole carboxymutase, EC 5.4.99.18
   5-phosphoribosyl-5-carboxyaminoimidazole <-> 5'-Phosphoribosyl-4-carboxy-5-aminoimidazole  (cytosol_0)
   Genes: ACZ81_RS02310

52. 1 5 Phosphoribosyl 5 amino 4 carboxyimidazole L aspartate ligase ADP forming, EC 6.3.2.6
   ATP + L-Aspartate + 5'-Phosphoribosyl-4-carboxy-5-aminoimidazole -> ADP + Phosphate + H+ + SAICAR  (cytosol_0)
   Genes: ACZ81_RS10750

53. Inosine 5'-monophosphate phosphohydrolase, EC 3.1.3.5, 3.1.3.99
   H2O + IMP -> Phosphate + Inosine  (cytosol_0)
   Genes: ACZ81_RS19360

54. ADPribose ribophosphohydrolase, EC 3.6.1.-, 3.6.1.13, 3.6.1.21
   H2O + ADPribose -> AMP + 2 H+ + ribose-5-phosphate  (cytosol_0)
   Genes: ACZ81_RS02940

55. 2 Deoxyadenosine 5 diphosphate oxidized thioredoxin 2 oxidoreductase, EC 1.17.4.1
   ADP + trdrd -> H2O + dADP + trdox  (cytosol_0)
   Genes: ACZ81_RS10700 or ACZ81_RS10705

56. GTP pyruvate 2 O phosphotransferase, EC 2.7.1.40
   Pyruvate + GTP -> GDP + Phosphoenolpyruvate + H+  (cytosol_0)
   Genes: ACZ81_RS11765

57. GTP diphosphate lyase cyclizing 3 5 cyclic GMP forming, EC 4.6.1.1, 4.6.1.2
   GTP -> PPi + H+ + cGMP  (cytosol_0)
   Genes: ACZ81_RS14140 or ACZ81_RS09175

58. ATP GTP 3 diphosphotransferase, EC 2.7.6.5
   ATP + GTP -> AMP + 2 H+ + Guanosine 5'-triphosphate,3'-diphosphate  (cytosol_0)
   Genes: ACZ81_RS03560

59. Guanosine 3'-diphosphate 5'-triphosphate 5'-phosphohydrolase, EC 3.6.1.11, 3.6.1.40
   H2O + Guanosine 5'-triphosphate,3'-diphosphate -> Phosphate + H+ + Guanosine 3',5'-bis(diphosphate)  (cytosol_0)
   Genes: ACZ81_RS02275 or ACZ81_RS04010

60. ATP diphosphate lyase cyclizing 3 5 cyclic AMP forming, EC 4.6.1.1
   ATP -> PPi + H+ + cAMP  (cytosol_0)
   Genes: ACZ81_RS14140 or ACZ81_RS09175

61. Adenosine 3',5'-phosphate 5'-nucleotidohydrolase, EC 3.1.4.17, 3.1.4.53
   H2O + cAMP <-> AMP + H+  (cytosol_0)
   Genes: ACZ81_RS16045 or ACZ81_RS02950

62. 2'-Deoxyadenosine 5'-monophosphate phosphohydrolase, EC 3.1.3.5
   H2O + dAMP -> Phosphate + Deoxyadenosine  (cytosol_0)
   Genes: ACZ81_RS19360

63. Deoxyadenosine aminohydrolase, EC 3.5.4.4
   H2O + H+ + Deoxyadenosine -> NH3 + Deoxyinosine  (cytosol_0)
   Genes: ACZ81_RS07870 or ACZ81_RS14300

64. GTP diphosphohydrolase diphosphate forming, EC 3.6.1.19, 3.6.1.8
   H2O + GTP -> PPi + 2 H+ + GMP  (cytosol_0)
   Genes: ACZ81_RS03565

65. 2 Deoxyguanosine 5 diphosphate oxidized thioredoxin 2 oxidoreductase, EC 1.17.4.1
   GDP + trdrd -> H2O + dGDP + trdox  (cytosol_0)
   Genes: ACZ81_RS10700 or ACZ81_RS10705

66. ATP diphosphohydrolase diphosphate forming, EC 3.6.1.8
   H2O + ATP -> PPi + AMP + 2 H+  (cytosol_0)
   Genes: ACZ81_RS03565

67. 5-Hydroxyisourate amidohydrolase, EC 3.5.2.17
   H2O + 5-Hydroxyisourate -> H+ + 5-Hydroxy-2-oxo-4-ureido-2,5-dihydro-1H-imidazole-5-carboxylate  (cytosol_0)
   Genes: ACZ81_RS07785

68. rxn04457
   5-Hydroxy-2-oxo-4-ureido-2,5-dihydro-1H-imidazole-5-carboxylate -> CO2 + (R)-Allantoin  (cytosol_0)
   Genes: unknown gene

69. ATP dIDP phosphotransferase, EC 2.7.4.6
   ATP + dIDP <-> ADP + dITP  (cytosol_0)
   Genes: ACZ81_RS13495

70. 3 phosphoadenylyl sulfate sulfohydrolase, EC 3.6.1.9, 3.6.2.2
   H2O + 3-phosphoadenylylsulfate <-> Adenosine 3-5-bisphosphate + Sulfate + 2 H+  (cytosol_0)
   Genes: ACZ81_RS01140

71. ATP:sulfate adenylyltransferase, EC 2.7.7.4
   ATP + Sulfate -> PPi + APS  (cytosol_0)
   Genes: ACZ81_RS06095 or ACZ81_RS06080

72. ATP:adenylylsulfate 3'-phosphotransferase, EC 2.7.1.25
   ATP + APS -> ADP + 3-phosphoadenylylsulfate + H+  (cytosol_0)
   Genes: ACZ81_RS06090